One subsystem of AGORA2 Streptococcus dysgalactiae subsp equisimilis RE378, a genome-scale metabolic model of Streptococcus dysgalactiae subsp equisimilis RE378, version 2.01: 3 reactions and 6 genes.

- Choline => Acetaldehyde + trimethylamine in the cytosol. Choline-TMA lyase (EC 4.3.99.4), no gene assigned.
- ATP + Dephospho-CoA + H+ <=> Adenine + 2-(5-triphosphoribosyl)-3-dephospho-CoA in the cytosol. triphosphoribosyl-dephospho-CoA synthase, encoded by WP_002908710.1 or WP_012767473.1 or GGS_RS02235 or upp [WP_003058279.1].
- H2O + Peptide-L-methionine + Oxidized thioredoxin <=> Peptide-L-methionine (R)-S-oxide + Reduced thioredoxin in the cytosol. Peptide-methionine thioredoxin-disulfide S-oxidoreductase, encoded by GGS_RS07480 or GGS_RS05830.

Subsystem: Others